One subsystem of MegaModel for ASV00336;seqs=68229;samples=314 from 1 members (ModelSEED/MicrobiomeNotebooks), a genome-scale metabolic model of Blautia hydrogenotrophica DSM 10507: 4 reactions and 5 genes.
The model file names no subsystems; reactions are grouped by the subsystem or pathway that their identifiers have in BiGG, VMH, KEGG or MetaCyc, so a group may be only a fragment of its pathway.

- N-acetyl-D-glucosamine <-> N-acetyl-D-mannosamine in the cytosol. N-Acetylglucosamine 2-Epimerase (EC 5.1.3.8), encoded by 476272.5.peg.194.
- H2O + UDP-N-acetyl-alpha-D-glucosamine(2-) <-> N-acetyl-D-mannosamine + H+ + UDP in the cytosol. UDP-N-acetyl-D-glucosamine 2-epimerase (Hydrolysis) (EC 3.2.1.183, 5.1.3.14, 5.1.3.7), encoded by 476272.5.peg.66.
- UDP-N-acetyl-D-mannosamine + Undecaprenyl diphospho N-acetyl-glucosamine <-> N-Acetyl-beta-D-mannosaminyl-1,4-N-acetyl-D- glucosaminyldiphosphoundecaprenol + H+ + UDP in the cytosol. beta-1,4-N-acetylmannosaminyltransferase (EC 2.4.1.187), encoded by 476272.5.peg.63.
- Phosphoenolpyruvate + UDP-N-acetyl-alpha-D-glucosamine(2-) <-> UDP-N-acetyl-3-O-(1-carboxyvinyl)-D-glucosamine + phosphate in the cytosol. UDP-N-acetylglucosamine 1-carboxyvinyltransferase (EC 2.5.1.7), encoded by 476272.5.peg.2747 or 476272.5.peg.3168.

Subsystem: Aminosugar metabolism